One subsystem of AGORA2 Staphylococcus epidermidis M0881, a genome-scale metabolic model of Staphylococcus epidermidis M0881, version 2.01: 3 reactions and 1 gene.

1. salicylate,NADH:oxygen oxidoreductase, EC 1.14.13.1
   4-Hydroxymethylsalicylate + 2 H+ + NADH + O2 -> 4-Hydroxymethylcatechol + CO2 + H2O + NAD+  (cytosol)
   Genes: B467_RS04080

2. salicylate,NADH:oxygen oxidoreductase, EC 1.14.13.1
   2 H+ + m-Cresotic acid + NADH + O2 -> 4-Methylcatechol + CO2 + H2O + NAD+  (cytosol)
   Genes: B467_RS04080

3. salicylate,NADH:oxygen oxidoreductase, EC 1.14.13.1
   3-Methylsalicylate + 2 H+ + NADH + O2 -> 3-Methylcatechol + CO2 + H2O + NAD+  (cytosol)
   Genes: B467_RS04080

Subsystem: Naphthalene degradation